# Tyrosine metabolism - Xylella fastidiosa 9a5c
KEGG pathway xfa00350
Organism: Xylella fastidiosa 9a5c (Prokaryotes > Bacteria > other Gammaproteobacteria > Xylella)
The steps and any description are KEGG's general ones. This genome's genes are matched to them by orthology.
Class: Metabolism > Amino acid metabolism

Reactions:
- L-Tyrosine <=> 3-(4-Hydroxyphenyl)pyruvate. L-Tyrosine + 2-Oxoglutarate <=> 3-(4-Hydroxyphenyl)pyruvate + L-Glutamate (R00734, EC 2.6.1.57, 2.6.1.9). Catalysed by histidinol-phosphate aminotransferase: XF_2218; aromatic-amino-acid transaminase: XF_0036.
